Metabolic pathways - Geobacillus lituanicus (part 2 of 7)
KEGG pathway gli01100
Organism: Geobacillus lituanicus (Prokaryotes > Bacteria > Bacilli > Geobacillus)
Genes are placed on KEGG's reference pathway by orthology. The organism may not use every step.

Glycolysis (Embden-Meyerhof pathway), glucose => pyruvate (module M00001, complete in this genome)
Step 8: 3-Phospho-D-glycerate <=> 2-Phospho-D-glycerate. 2-Phospho-D-glycerate <=> 3-Phospho-D-glycerate (R01518, EC 5.4.2.12). Catalysed by 2,3-bisphosphoglycerate-independent phosphoglycerate mutase: GLN3_08020.
Step 9: 2-Phospho-D-glycerate <=> Phosphoenolpyruvate. 2-Phospho-D-glycerate <=> Phosphoenolpyruvate + H2O (R00658, EC 4.2.1.11). Catalysed by enolase 1/2/3: GLN3_08015.
Step 10: Phosphoenolpyruvate <=> Pyruvate. ATP + Pyruvate <=> ADP + Phosphoenolpyruvate (R00200, EC 2.7.1.40). Catalysed by pyruvate kinase: GLN3_06525.

Histidine biosynthesis, PRPP => histidine (module M00026, complete in this genome)
Step 1: 5-Phospho-alpha-D-ribose 1-diphosphate <=> 1-(5-Phospho-D-ribosyl)-ATP. 1-(5-Phospho-D-ribosyl)-ATP + Diphosphate <=> ATP + 5-Phospho-alpha-D-ribose 1-diphosphate (R01071, EC 2.4.2.17). Catalysed by ATP phosphoribosyltransferase: GLN3_08140; ATP phosphoribosyltransferase regulatory subunit: GLN3_08145.
Step 2: 1-(5-Phospho-D-ribosyl)-ATP <=> Phosphoribosyl-AMP. 1-(5-Phospho-D-ribosyl)-ATP + H2O <=> Phosphoribosyl-AMP + Diphosphate (R04035, EC 3.6.1.31). Catalysed by phosphoribosyl-AMP cyclohydrolase / phosphoribosyl-ATP pyrophosphohydrolase: GLN3_08110.
Step 3: Phosphoribosyl-AMP <=> 5-(5-Phospho-D-ribosylaminoformimino)-1-(5-phosphoribosyl)-imidazole-4-carboxamide. Phosphoribosyl-AMP + H2O <=> 5-(5-Phospho-D-ribosylaminoformimino)-1-(5-phosphoribosyl)-imidazole-4-carboxamide (R04037, EC 3.5.4.19). Catalysed by phosphoribosyl-AMP cyclohydrolase / phosphoribosyl-ATP pyrophosphohydrolase: GLN3_08110.
Step 4: 5-(5-Phospho-D-ribosylaminoformimino)-1-(5-phosphoribosyl)-imidazole-4-carboxamide <=> N-(5'-Phospho-D-1'-ribulosylformimino)-5-amino-1-(5''-phospho-D-ribosyl)-4-imidazolecarboxamide (R04640, EC 5.3.1.16). Catalysed by phosphoribosylformimino-5-aminoimidazole carboxamide ribotide isomerase: GLN3_08120.
Step 5: N-(5'-Phospho-D-1'-ribulosylformimino)-5-amino-1-(5''-phospho-D-ribosyl)-4-imidazolecarboxamide <=> D-erythro-1-(Imidazol-4-yl)glycerol 3-phosphate. N-(5'-Phospho-D-1'-ribulosylformimino)-5-amino-1-(5''-phospho-D-ribosyl)-4-imidazolecarboxamide + L-Glutamine <=> D-erythro-1-(Imidazol-4-yl)glycerol 3-phosphate + 1-(5'-Phosphoribosyl)-5-amino-4-imidazolecarboxamide + L-Glutamate (R04558, EC 4.3.2.10). Catalysed by imidazole glycerol-phosphate synthase subunit HisF: GLN3_08115; imidazole glycerol-phosphate synthase subunit HisH: GLN3_08125.
Step 6: D-erythro-1-(Imidazol-4-yl)glycerol 3-phosphate <=> 3-(Imidazol-4-yl)-2-oxopropyl phosphate. D-erythro-1-(Imidazol-4-yl)glycerol 3-phosphate <=> 3-(Imidazol-4-yl)-2-oxopropyl phosphate + H2O (R03457, EC 4.2.1.19). Catalysed by imidazoleglycerol-phosphate dehydratase: GLN3_08130.
Step 7: 3-(Imidazol-4-yl)-2-oxopropyl phosphate <=> L-Histidinol phosphate. L-Histidinol phosphate + 2-Oxoglutarate <=> 3-(Imidazol-4-yl)-2-oxopropyl phosphate + L-Glutamate (R03243, EC 2.6.1.9). Catalysed by histidinol-phosphate aminotransferase: GLN3_03915.
Step 8: L-Histidinol phosphate <=> L-Histidinol. L-Histidinol phosphate + H2O <=> L-Histidinol + Orthophosphate (R03013, EC 3.1.3.15). Catalysed by histidinol-phosphatase (PHP family): GLN3_04165, GLN3_06695.
Step 9: L-Histidinol <=> L-Histidinal. L-Histidinol + NAD+ <=> L-Histidinal + NADH + H+ (R03012, EC 1.1.1.23). Catalysed by histidinol dehydrogenase: GLN3_08135.
Step 10: L-Histidinal <=> L-Histidine. L-Histidinal + H2O + NAD+ <=> L-Histidine + NADH + H+ (R01163, EC 1.1.1.23). Catalysed by histidinol dehydrogenase: GLN3_08135.

Lysine biosynthesis, acetyl-DAP pathway, aspartate => lysine (module M00525, complete in this genome)
Step 1: L-Aspartate <=> 4-Phospho-L-aspartate. ATP + L-Aspartate <=> ADP + 4-Phospho-L-aspartate (R00480, EC 2.7.2.4). Catalysed by aspartate kinase: GLN3_08680, GLN3_16655.
Step 2: 4-Phospho-L-aspartate <=> L-Aspartate 4-semialdehyde. L-Aspartate 4-semialdehyde + Orthophosphate + NADP+ <=> 4-Phospho-L-aspartate + NADPH + H+ (R02291, EC 1.2.1.11). Catalysed by aspartate-semialdehyde dehydrogenase: GLN3_16650.
Step 3: L-Aspartate 4-semialdehyde <=> (2S,4S)-4-Hydroxy-2,3,4,5-tetrahydrodipicolinate. L-Aspartate 4-semialdehyde + Pyruvate <=> (2S,4S)-4-Hydroxy-2,3,4,5-tetrahydrodipicolinate + H2O (R10147, EC 4.3.3.7). Catalysed by 4-hydroxy-tetrahydrodipicolinate synthase: GLN3_16660.
Step 4: (2S,4S)-4-Hydroxy-2,3,4,5-tetrahydrodipicolinate <=> 2,3,4,5-Tetrahydrodipicolinate. 2,3,4,5-Tetrahydrodipicolinate + NAD+ + H2O <=> (2S,4S)-4-Hydroxy-2,3,4,5-tetrahydrodipicolinate + NADH + H+ (R04198, EC 1.17.1.8). Catalysed by 4-hydroxy-tetrahydrodipicolinate reductase: GLN3_03845. Alternatively: 2,3,4,5-Tetrahydrodipicolinate + NADP+ + H2O <=> (2S,4S)-4-Hydroxy-2,3,4,5-tetrahydrodipicolinate + NADPH + H+ (R04199, EC 1.17.1.8). Catalysed by 4-hydroxy-tetrahydrodipicolinate reductase: GLN3_03845.
Step 5: 2,3,4,5-Tetrahydrodipicolinate <=> N-Acetyl-L-2-amino-6-oxopimelate. 2,3,4,5-Tetrahydrodipicolinate + Acetyl-CoA + H2O <=> N-Acetyl-L-2-amino-6-oxopimelate + CoA (R04364, EC 2.3.1.89). Catalysed by tetrahydrodipicolinate N-acetyltransferase: GLN3_15595.
Step 6: N-Acetyl-L-2-amino-6-oxopimelate <=> N6-Acetyl-LL-2,6-diaminoheptanedioate. N6-Acetyl-LL-2,6-diaminoheptanedioate + 2-Oxoglutarate <=> N-Acetyl-L-2-amino-6-oxopimelate + L-Glutamate (R04467, EC 2.6.1.-). Catalysed by aminotransferase: GLN3_15515.
Step 7: N6-Acetyl-LL-2,6-diaminoheptanedioate <=> LL-2,6-Diaminoheptanedioate. N6-Acetyl-LL-2,6-diaminoheptanedioate + H2O <=> Acetate + LL-2,6-Diaminoheptanedioate (R02733, EC 3.5.1.47). Catalysed by N-acetyldiaminopimelate deacetylase: GLN3_15600.
Step 8: LL-2,6-Diaminoheptanedioate <=> meso-2,6-Diaminoheptanedioate (R02735, EC 5.1.1.7). Catalysed by diaminopimelate epimerase: GLN3_07550.
Step 9: meso-2,6-Diaminoheptanedioate <=> L-Lysine. meso-2,6-Diaminoheptanedioate <=> L-Lysine + CO2 (R00451, EC 4.1.1.20). Catalysed by diaminopimelate decarboxylase: GLN3_04410.

Cobalamin biosynthesis, cobyrinate a,c-diamide => cobalamin (module M00122, complete in this genome)
Step 1: Cob(II)yrinate a,c diamide <=> Adenosyl cobyrinate a,c diamide. 2 ATP + 2 Cob(II)yrinate a,c diamide + [Reduced NADPH---hemoprotein reductase] <=> 2 Triphosphate + 2 Adenosyl cobyrinate a,c diamide + [Oxidized NADPH---hemoprotein reductase] (R12184, EC 2.5.1.17). Catalysed by cob(I)alamin adenosyltransferase: GLN3_04190; cob(I)alamin adenosyltransferase: GLN3_02230.
Step 2: Adenosyl cobyrinate a,c diamide <=> Adenosyl cobyrinate hexaamide. Adenosyl cobyrinate a,c diamide + 4 L-Glutamine + 4 ATP + 4 H2O <=> Adenosyl cobyrinate hexaamide + 4 L-Glutamate + 4 Orthophosphate + 4 ADP (R05225, EC 6.3.5.10). Catalysed by adenosylcobyric acid synthase: GLN3_02245.
Step 3: Adenosyl cobyrinate hexaamide <=> Adenosyl cobinamide. ATP + Adenosyl cobyrinate hexaamide + (R)-1-Aminopropan-2-ol <=> ADP + Orthophosphate + Adenosyl cobinamide (R07302, EC 6.3.1.10). Catalysed by adenosylcobinamide-phosphate synthase: GLN3_04220.
Step 4: Adenosyl cobinamide <=> Adenosyl cobinamide phosphate. Adenosyl cobinamide + ATP <=> Adenosyl cobinamide phosphate + ADP (R05221, EC 2.7.1.156). Catalysed by adenosylcobinamide kinase / adenosylcobinamide-phosphate guanylyltransferase: GLN3_04195, GLN3_04210. Alternatively: Adenosyl cobinamide + GTP <=> Adenosyl cobinamide phosphate + GDP (R06558, EC 2.7.1.156). Catalysed by adenosylcobinamide kinase / adenosylcobinamide-phosphate guanylyltransferase: GLN3_04195, GLN3_04210.
* Alternative to steps 3-4: Adenosyl cobyrinate hexaamide <=> Adenosyl cobinamide phosphate. Adenosyl cobyrinate hexaamide + D-1-Aminopropan-2-ol O-phosphate + ATP <=> Adenosyl cobinamide phosphate + ADP + Orthophosphate (R06529, EC 6.3.1.10). Catalysed by adenosylcobinamide-phosphate synthase: GLN3_04220.
Step 5: Adenosyl cobinamide phosphate <=> Adenosine-GDP-cobinamide. Adenosyl cobinamide phosphate + GTP <=> Adenosine-GDP-cobinamide + Diphosphate (R05222, EC 2.7.7.62). Catalysed by adenosylcobinamide kinase / adenosylcobinamide-phosphate guanylyltransferase: GLN3_04195, GLN3_04210.
Step 6: New starting compound: Dimethylbenzimidazole <=> N1-(5-Phospho-alpha-D-ribosyl)-5,6-dimethylbenzimidazole. Nicotinate D-ribonucleotide + Dimethylbenzimidazole <=> Nicotinate + N1-(5-Phospho-alpha-D-ribosyl)-5,6-dimethylbenzimidazole + H+ (R04148, EC 2.4.2.21). Catalysed by nicotinate-nucleotide--dimethylbenzimidazole phosphoribosyltransferase: GLN3_02240.
Step 7: N1-(5-Phospho-alpha-D-ribosyl)-5,6-dimethylbenzimidazole <=> alpha-Ribazole. N1-(5-Phospho-alpha-D-ribosyl)-5,6-dimethylbenzimidazole + H2O <=> alpha-Ribazole + Orthophosphate (R04594, EC 3.1.3.73). Catalysed by alpha-ribazole phosphatase: GLN3_04200.
Step 8: Adenosine-GDP-cobinamide + alpha-Ribazole <=> Cobamide coenzyme. Cobamide coenzyme + GMP <=> Adenosine-GDP-cobinamide + alpha-Ribazole (R05223, EC 2.7.8.26). Catalysed by adenosylcobinamide-GDP ribazoletransferase: GLN3_04205.

Riboflavin biosynthesis, plants and bacteria, GTP => riboflavin/FMN/FAD (module M00125, complete in this genome)
Step 1: GTP <=> 2,5-Diamino-6-(5-phospho-D-ribosylamino)pyrimidin-4(3H)-one. GTP + 4 H2O <=> Formate + 2,5-Diamino-6-(5-phospho-D-ribosylamino)pyrimidin-4(3H)-one + 2 Orthophosphate (R00425, EC 3.5.4.25). Catalysed by 3,4-dihydroxy 2-butanone 4-phosphate synthase / GTP cyclohydrolase II: GLN3_04380.
Step 2: 2,5-Diamino-6-(5-phospho-D-ribosylamino)pyrimidin-4(3H)-one <=> 5-Amino-6-(5'-phosphoribosylamino)uracil. 2,5-Diamino-6-(5-phospho-D-ribosylamino)pyrimidin-4(3H)-one + H2O <=> 5-Amino-6-(5'-phosphoribosylamino)uracil + Ammonia (R03459, EC 3.5.4.26). Catalysed by diaminohydroxyphosphoribosylaminopyrimidine deaminase / 5-amino-6-(5-phosphoribosylamino)uracil reductase: GLN3_04390.
Step 3: 5-Amino-6-(5'-phosphoribosylamino)uracil <=> 5-Amino-6-(5'-phospho-D-ribitylamino)uracil. 5-Amino-6-(5'-phospho-D-ribitylamino)uracil + NADP+ <=> 5-Amino-6-(5'-phosphoribosylamino)uracil + NADPH + H+ (R03458, EC 1.1.1.193). Catalysed by diaminohydroxyphosphoribosylaminopyrimidine deaminase / 5-amino-6-(5-phosphoribosylamino)uracil reductase: GLN3_04390.
Step 4: 5-Amino-6-(5'-phospho-D-ribitylamino)uracil <=> 5-Amino-6-(1-D-ribitylamino)uracil. 5-Amino-6-(5'-phospho-D-ribitylamino)uracil + H2O <=> 5-Amino-6-(1-D-ribitylamino)uracil + Orthophosphate (R07280, EC 3.1.3.104). Catalysed by 5-amino-6-(5-phospho-D-ribitylamino)uracil phosphatase: GLN3_03230, GLN3_13925.
Step 5: New starting compound: D-Ribulose 5-phosphate <=> L-3,4-Dihydroxybutan-2-one 4-phosphate. D-Ribulose 5-phosphate <=> L-3,4-Dihydroxybutan-2-one 4-phosphate + Formate (R07281, EC 4.1.99.12). Catalysed by 3,4-dihydroxy 2-butanone 4-phosphate synthase / GTP cyclohydrolase II: GLN3_04380.
Step 6: 5-Amino-6-(1-D-ribitylamino)uracil + L-3,4-Dihydroxybutan-2-one 4-phosphate <=> 6,7-Dimethyl-8-(D-ribityl)lumazine. 5-Amino-6-(1-D-ribitylamino)uracil + L-3,4-Dihydroxybutan-2-one 4-phosphate <=> 6,7-Dimethyl-8-(D-ribityl)lumazine + 2 H2O + Orthophosphate (R04457, EC 2.5.1.78). Catalysed by 6,7-dimethyl-8-ribityllumazine synthase: GLN3_04375.
Step 7: 6,7-Dimethyl-8-(D-ribityl)lumazine <=> Riboflavin. 2 6,7-Dimethyl-8-(D-ribityl)lumazine <=> Riboflavin + 5-Amino-6-(1-D-ribitylamino)uracil (R00066, EC 2.5.1.9). Catalysed by riboflavin synthase: GLN3_04385.
Step 8: Riboflavin <=> FMN. ATP + Riboflavin <=> ADP + FMN (R00549, EC 2.7.1.26). Catalysed by riboflavin kinase / FMN adenylyltransferase: GLN3_16610.
Step 9: FMN <=> FAD. ATP + FMN <=> Diphosphate + FAD (R00161, EC 2.7.7.2). Catalysed by riboflavin kinase / FMN adenylyltransferase: GLN3_16610.

Gluconeogenesis, oxaloacetate => fructose-6P (module M00003, complete in this genome)
Step 1: Oxaloacetate <=> Phosphoenolpyruvate. ATP + Oxaloacetate <=> ADP + Phosphoenolpyruvate + CO2 (R00341, EC 4.1.1.49). Catalysed by phosphoenolpyruvate carboxykinase (ATP): GLN3_06955.
Step 2: Phosphoenolpyruvate <=> 2-Phospho-D-glycerate. Reaction R00658 (GLN3_08015), as in step 9 of module M00001.
Step 3: 2-Phospho-D-glycerate <=> 3-Phospho-D-glycerate. Reaction R01518 (GLN3_08020), as in step 8 of module M00001.
Step 4: 3-Phospho-D-glycerate <=> 3-Phospho-D-glyceroyl phosphate. Reaction R01512 (GLN3_08030), as in step 7 of module M00001.
Step 5: 3-Phospho-D-glyceroyl phosphate <=> D-Glyceraldehyde 3-phosphate. Reaction R01061 (GLN3_08035, GLN3_06465), as in step 6 of module M00001. Alternatively: Reaction R01063 (GLN3_06465), as in step 6 of module M00001.
Step 6: D-Glyceraldehyde 3-phosphate <=> Glycerone phosphate. Reaction R01015 (GLN3_08025), as in step 5 of module M00001.
Step 7: Glycerone phosphate + D-Glyceraldehyde 3-phosphate <=> D-Fructose 1,6-bisphosphate. Reaction R01068 (GLN3_02655, GLN3_09650), as in step 4 of module M00001.
Step 8: D-Fructose 1,6-bisphosphate <=> D-Fructose 6-phosphate. D-Fructose 1,6-bisphosphate + H2O <=> D-Fructose 6-phosphate + Orthophosphate (R00762, EC 3.1.3.11). Catalysed by fructose-1,6-bisphosphatase II: GLN3_09635.

Menaquinone biosynthesis, chorismate (+ polyprenyl-PP) => menaquinol (module M00116, complete in this genome)
Step 1: Chorismate <=> Isochorismate (R01717, EC 5.4.4.2). Catalysed by menaquinone-specific isochorismate synthase: GLN3_07130.
Step 2: Isochorismate <=> 2-Succinyl-5-enolpyruvyl-6-hydroxy-3-cyclohexene-1-carboxylate. Isochorismate + 2-Oxoglutarate <=> 2-Succinyl-5-enolpyruvyl-6-hydroxy-3-cyclohexene-1-carboxylate + CO2 (R08165, EC 2.2.1.9). Catalysed by 2-succinyl-5-enolpyruvyl-6-hydroxy-3-cyclohexene-1-carboxylate synthase: GLN3_07125.
Step 3: 2-Succinyl-5-enolpyruvyl-6-hydroxy-3-cyclohexene-1-carboxylate <=> (1R,6R)-6-Hydroxy-2-succinylcyclohexa-2,4-diene-1-carboxylate. 2-Succinyl-5-enolpyruvyl-6-hydroxy-3-cyclohexene-1-carboxylate <=> (1R,6R)-6-Hydroxy-2-succinylcyclohexa-2,4-diene-1-carboxylate + Pyruvate (R08166, EC 4.2.99.20). Catalysed by 2-succinyl-6-hydroxy-2,4-cyclohexadiene-1-carboxylate synthase: GLN3_07120.
Step 4: (1R,6R)-6-Hydroxy-2-succinylcyclohexa-2,4-diene-1-carboxylate <=> 2-Succinylbenzoate. 2-Succinylbenzoate + H2O <=> (1R,6R)-6-Hydroxy-2-succinylcyclohexa-2,4-diene-1-carboxylate (R04031, EC 4.2.1.113). Catalysed by o-succinylbenzoate synthase: GLN3_14860.
Step 5: 2-Succinylbenzoate <=> 2-Succinylbenzoyl-CoA. ATP + 2-Succinylbenzoate + CoA <=> AMP + Diphosphate + 2-Succinylbenzoyl-CoA (R04030, EC 6.2.1.26). Catalysed by o-succinylbenzoate---CoA ligase: GLN3_07110.
Step 6: 2-Succinylbenzoyl-CoA <=> 1,4-Dihydroxy-2-naphthoyl-CoA. 2-Succinylbenzoyl-CoA <=> 1,4-Dihydroxy-2-naphthoyl-CoA + H2O (R07263, EC 4.1.3.36). Catalysed by naphthoate synthase: GLN3_07115.
Step 7: 1,4-Dihydroxy-2-naphthoyl-CoA <=> 1,4-Dihydroxy-2-naphthoate. 1,4-Dihydroxy-2-naphthoyl-CoA + H2O <=> 1,4-Dihydroxy-2-naphthoate + CoA (R07262, EC 3.1.2.28). Catalysed by 1,4-dihydroxy-2-naphthoyl-CoA hydrolase: GLN3_01205.
Step 8: 1,4-Dihydroxy-2-naphthoate + all-trans-Polyprenyl diphosphate <=> Demethylmenaquinol. all-trans-Polyprenyl diphosphate + 1,4-Dihydroxy-2-naphthoate <=> Demethylmenaquinol + Diphosphate + CO2 (R10757, EC 2.5.1.74). Catalysed by 1,4-dihydroxy-2-naphthoate polyprenyltransferase: GLN3_07135.
Step 9: Demethylmenaquinol <=> Menaquinol. Demethylmenaquinol + S-Adenosyl-L-methionine <=> Menaquinol + S-Adenosyl-L-homocysteine (R09736, EC 2.1.1.163). Catalysed by demethylmenaquinone methyltransferase / 2-methoxy-6-polyprenyl-1,4-benzoquinol methylase: GLN3_03980.

Methionine biosynthesis, aspartate => homoserine => methionine (module M00017, complete in this genome)
Step 1: L-Aspartate <=> 4-Phospho-L-aspartate. Reaction R00480 (GLN3_08680, GLN3_16655), as in step 1 of module M00525.
Step 2: 4-Phospho-L-aspartate <=> L-Aspartate 4-semialdehyde. Reaction R02291 (GLN3_16650), as in step 2 of module M00525.
Step 3: L-Aspartate 4-semialdehyde <=> L-Homoserine. L-Homoserine + NAD+ <=> L-Aspartate 4-semialdehyde + NADH + H+ (R01773, EC 1.1.1.3). Catalysed by homoserine dehydrogenase: GLN3_07585. Alternatively: L-Homoserine + NADP+ <=> L-Aspartate 4-semialdehyde + NADPH + H+ (R01775, EC 1.1.1.3). Catalysed by homoserine dehydrogenase: GLN3_07585.
Step 4: L-Homoserine <=> O-Succinyl-L-homoserine. Succinyl-CoA + L-Homoserine <=> CoA + O-Succinyl-L-homoserine (R01777, EC 2.3.1.46). Catalysed by homoserine O-succinyltransferase/O-acetyltransferase: GLN3_02225.
Step 5: O-Succinyl-L-homoserine <=> L-Cystathionine. O-Succinyl-L-homoserine + L-Cysteine <=> L-Cystathionine + Succinate (R03260, EC 2.5.1.48). Catalysed by cystathionine gamma-synthase: GLN3_14530.
Step 6: From the product of step 3: L-Homoserine <=> O-Phospho-L-homoserine. ATP + L-Homoserine <=> ADP + O-Phospho-L-homoserine (R01771, EC 2.7.1.39). Catalysed by homoserine kinase: GLN3_07575.
Step 7: O-Phospho-L-homoserine <=> L-Cystathionine. Reaction R13363. No gene is listed for this step.
Step 8: L-Cystathionine <=> L-Homocysteine. L-Cystathionine + H2O <=> L-Homocysteine + Ammonia + Pyruvate (R01286, EC 4.4.1.13). Catalysed by cysteine-S-conjugate beta-lyase: GLN3_14535; cysteine-S-conjugate beta-lyase: GLN3_07435.
Step 9: L-Homocysteine <=> L-Methionine. 5-Methyltetrahydrofolate + L-Homocysteine <=> Tetrahydrofolate + L-Methionine (R00946, EC 2.1.1.13). Catalysed by 5-methyltetrahydrofolate--homocysteine methyltransferase: GLN3_13800; methionine synthase / methylenetetrahydrofolate reductase (NADH): GLN3_13805.

Heme biosynthesis, bacteria, glutamyl-tRNA => coproporphyrin III => heme (module M00926, complete in this genome)
Step 1: L-Glutamyl-tRNA(Glu) <=> (S)-4-Amino-5-oxopentanoate. L-Glutamyl-tRNA(Glu) + NADPH + H+ <=> (S)-4-Amino-5-oxopentanoate + tRNA(Glu) + NADP+ (R04109, EC 1.2.1.70). Catalysed by glutamyl-tRNA reductase: GLN3_06090.
Step 2: (S)-4-Amino-5-oxopentanoate <=> 5-Aminolevulinate. 5-Aminolevulinate <=> (S)-4-Amino-5-oxopentanoate (R02272, EC 5.4.3.8). Catalysed by glutamate-1-semialdehyde 2,1-aminomutase: GLN3_06065, GLN3_12810.
Step 3: 5-Aminolevulinate <=> Porphobilinogen. 2 5-Aminolevulinate <=> Porphobilinogen + 2 H2O (R00036, EC 4.2.1.24). Catalysed by porphobilinogen synthase: GLN3_06070.
Step 4: Porphobilinogen <=> Hydroxymethylbilane. 4 Porphobilinogen + H2O <=> Hydroxymethylbilane + 4 Ammonia (R00084, EC 2.5.1.61). Catalysed by hydroxymethylbilane synthase: GLN3_06080.
Step 5: Hydroxymethylbilane <=> Uroporphyrinogen III. Hydroxymethylbilane <=> Uroporphyrinogen III + H2O (R03165, EC 4.2.1.75). Catalysed by uroporphyrinogen-III synthase: GLN3_02420, GLN3_06075.
Step 6: Uroporphyrinogen III <=> Coproporphyrinogen III. Uroporphyrinogen III <=> Coproporphyrinogen III + 4 CO2 (R03197, EC 4.1.1.37). Catalysed by uroporphyrinogen decarboxylase: GLN3_13540.
Step 7: Coproporphyrinogen III <=> Coproporphyrin III. Coproporphyrinogen III + 3 Oxygen <=> Coproporphyrin III + 3 Hydrogen peroxide (R04178, EC 1.3.3.15). Catalysed by protoporphyrinogen/coproporphyrinogen III oxidase: GLN3_13550.
Step 8: Coproporphyrin III <=> Fe-coproporphyrin III. Fe-coproporphyrin III + 2 H+ <=> Coproporphyrin III + Fe2+ (R11329, EC 4.99.1.9). Catalysed by protoporphyrin/coproporphyrin ferrochelatase: GLN3_13545.
Step 9: Fe-coproporphyrin III <=> Heme. Fe-coproporphyrin III + 2 Hydrogen peroxide <=> Heme + 2 CO2 + 4 H2O (R11522, EC 1.3.98.5). Catalysed by hydrogen peroxide-dependent heme synthase: GLN3_09805.

Deoxyribonucleotide biosynthesis, ADP/GDP/CDP/UDP => dATP/dGTP/dCTP/dUTP (module M00053, complete in this genome)
Step 1: ADP <=> dADP. dADP + Thioredoxin disulfide + H2O <=> Thioredoxin + ADP (R02017, EC 1.17.4.1). Catalysed by ribonucleoside-diphosphate reductase alpha chain: GLN3_05010, GLN3_14780; ribonucleoside-diphosphate reductase beta chain: GLN3_14785.
Step 2: dADP <=> dATP. ATP + dADP <=> ADP + dATP (R01137, EC 2.7.4.6). Catalysed by nucleoside-diphosphate kinase: GLN3_03970.
Step 3: New starting compound: GDP <=> dGDP. dGDP + Thioredoxin disulfide + H2O <=> GDP + Thioredoxin (R02019, EC 1.17.4.1). Catalysed by ribonucleoside-diphosphate reductase alpha chain: GLN3_05010, GLN3_14780; ribonucleoside-diphosphate reductase beta chain: GLN3_14785.
Step 4: dGDP <=> dGTP. ATP + dGDP <=> ADP + dGTP (R01857, EC 2.7.4.6). Catalysed by nucleoside-diphosphate kinase: GLN3_03970.
Step 5: New starting compound: CDP <=> dCDP. dCDP + Thioredoxin disulfide + H2O <=> Thioredoxin + CDP (R02024, EC 1.17.4.1). Catalysed by ribonucleoside-diphosphate reductase alpha chain: GLN3_05010, GLN3_14780; ribonucleoside-diphosphate reductase beta chain: GLN3_14785.
Step 6: dCDP <=> dCTP. ATP + dCDP <=> ADP + dCTP (R02326, EC 2.7.4.6). Catalysed by nucleoside-diphosphate kinase: GLN3_03970.
Step 7: New starting compound: UDP <=> dUDP. dUDP + Thioredoxin disulfide + H2O <=> Thioredoxin + UDP (R02018, EC 1.17.4.1). Catalysed by ribonucleoside-diphosphate reductase alpha chain: GLN3_05010, GLN3_14780; ribonucleoside-diphosphate reductase beta chain: GLN3_14785.
Step 8: dUDP <=> dUTP. ATP + dUDP <=> ADP + dUTP (R02331, EC 2.7.4.6). Catalysed by nucleoside-diphosphate kinase: GLN3_03970.

Siroheme biosynthesis, glutamyl-tRNA => siroheme (module M00846, complete in this genome)
Step 1: L-Glutamyl-tRNA(Glu) <=> (S)-4-Amino-5-oxopentanoate. Reaction R04109 (GLN3_06090), as in step 1 of module M00926.
Step 2: (S)-4-Amino-5-oxopentanoate <=> 5-Aminolevulinate. Reaction R02272 (GLN3_06065, GLN3_12810), as in step 2 of module M00926.
Step 3: 5-Aminolevulinate <=> Porphobilinogen. Reaction R00036 (GLN3_06070), as in step 3 of module M00926.
Step 4: Porphobilinogen <=> Hydroxymethylbilane. Reaction R00084 (GLN3_06080), as in step 4 of module M00926.
Step 5: Hydroxymethylbilane <=> Uroporphyrinogen III. Reaction R03165 (GLN3_02420, GLN3_06075), as in step 5 of module M00926.
Step 6: Uroporphyrinogen III <=> Precorrin 2. 2 S-Adenosyl-L-methionine + Uroporphyrinogen III <=> 2 S-Adenosyl-L-homocysteine + Precorrin 2 (R03194, EC 2.1.1.107). Catalysed by uroporphyrin-III C-methyltransferase: GLN3_02235, GLN3_12520.
Step 7: Precorrin 2 <=> Sirohydrochlorin. Precorrin 2 + NAD+ <=> Sirohydrochlorin + NADH + H+ (R03947, EC 1.3.1.76). Catalysed by precorrin-2 dehydrogenase: GLN3_12490.
Step 8: Sirohydrochlorin <=> Siroheme. Siroheme + 2 H+ <=> Fe2+ + Sirohydrochlorin (R02864, EC 4.99.1.4). Catalysed by sirohydrochlorin ferrochelatase: GLN3_12515.

PreQ1 biosynthesis, GTP => 7-Aminomethyl-7-deazaguanine (module M00988, complete in this genome)
Step 1: GTP <=> Formamidopyrimidine nucleoside triphosphate. GTP + H2O <=> Formamidopyrimidine nucleoside triphosphate (R00428, EC 3.5.4.16). Catalysed by GTP cyclohydrolase IA: GLN3_03995.
Step 2: Formamidopyrimidine nucleoside triphosphate <=> 2,5-Diaminopyrimidine nucleoside triphosphate. Formamidopyrimidine nucleoside triphosphate + H2O <=> 2,5-Diaminopyrimidine nucleoside triphosphate + Formate (R05046, EC 3.5.4.16). Catalysed by GTP cyclohydrolase IA: GLN3_03995.
Step 3: 2,5-Diaminopyrimidine nucleoside triphosphate <=> 2,5-Diamino-6-(5'-triphosphoryl-3',4'-trihydroxy-2'-oxopentyl)-amino-4-oxopyrimidine (R05048, EC 3.5.4.16). Catalysed by GTP cyclohydrolase IA: GLN3_03995.
Step 4: 2,5-Diamino-6-(5'-triphosphoryl-3',4'-trihydroxy-2'-oxopentyl)-amino-4-oxopyrimidine <=> 7,8-Dihydroneopterin 3'-triphosphate. 7,8-Dihydroneopterin 3'-triphosphate + H2O <=> 2,5-Diamino-6-(5'-triphosphoryl-3',4'-trihydroxy-2'-oxopentyl)-amino-4-oxopyrimidine (R04639, EC 3.5.4.16). Catalysed by GTP cyclohydrolase IA: GLN3_03995.
Step 5: 7,8-Dihydroneopterin 3'-triphosphate <=> 6-Carboxy-5,6,7,8-tetrahydropterin. 7,8-Dihydroneopterin 3'-triphosphate + H2O <=> 6-Carboxy-5,6,7,8-tetrahydropterin + Acetaldehyde + Triphosphate (R09959, EC 4.1.2.50). Catalysed by 6-pyruvoyltetrahydropterin/6-carboxytetrahydropterin synthase: GLN3_15180.
Step 6: 6-Carboxy-5,6,7,8-tetrahydropterin <=> 7-Carboxy-7-carbaguanine. 6-Carboxy-5,6,7,8-tetrahydropterin <=> 7-Carboxy-7-carbaguanine + Ammonia (R10002, EC 4.3.99.3). Catalysed by 7-carboxy-7-deazaguanine synthase: GLN3_15185.
Step 7: 7-Carboxy-7-carbaguanine <=> 7-Cyano-7-carbaguanine. 2 ATP + Ammonia + 7-Carboxy-7-carbaguanine <=> 2 AMP + 2 Diphosphate + 7-Cyano-7-carbaguanine (R09978, EC 6.3.4.20). Catalysed by 7-cyano-7-deazaguanine synthase: GLN3_15175.
Step 8: 7-Cyano-7-carbaguanine <=> 7-Aminomethyl-7-carbaguanine. 7-Aminomethyl-7-carbaguanine + 2 NADP+ <=> 7-Cyano-7-carbaguanine + 2 NADPH + 2 H+ (R07605, EC 1.7.1.13). Catalysed by 7-cyano-7-deazaguanine reductase: GLN3_15190.

Shikimate pathway, phosphoenolpyruvate + erythrose-4P => chorismate (module M00022, complete in this genome)
Step 1: Phosphoenolpyruvate + D-Erythrose 4-phosphate <=> 2-Dehydro-3-deoxy-D-arabino-heptonate 7-phosphate. Phosphoenolpyruvate + D-Erythrose 4-phosphate + H2O <=> 2-Dehydro-3-deoxy-D-arabino-heptonate 7-phosphate + Orthophosphate (R01826, EC 2.5.1.54). Catalysed by 3-deoxy-7-phosphoheptulonate synthase / chorismate mutase: GLN3_06750.
Step 2: 2-Dehydro-3-deoxy-D-arabino-heptonate 7-phosphate <=> 3-Dehydroquinate. 2-Dehydro-3-deoxy-D-arabino-heptonate 7-phosphate <=> 3-Dehydroquinate + Orthophosphate (R03083, EC 4.2.3.4). Catalysed by 3-dehydroquinate synthase: GLN3_03955.
Step 3: 3-Dehydroquinate <=> 3-Dehydroshikimate. 3-Dehydroquinate <=> 3-Dehydroshikimate + H2O (R03084, EC 4.2.1.10). Catalysed by 3-dehydroquinate dehydratase I: GLN3_03220.
Step 4: 3-Dehydroshikimate <=> Shikimate. Shikimate + NADP+ <=> 3-Dehydroshikimate + NADPH + H+ (R02413, EC 1.1.1.25). Catalysed by shikimate dehydrogenase: GLN3_05520.
Step 5: Shikimate <=> Shikimate 3-phosphate. ATP + Shikimate <=> ADP + Shikimate 3-phosphate (R02412, EC 2.7.1.71). Catalysed by shikimate kinase: GLN3_03200.
Step 6: Shikimate 3-phosphate <=> 5-O-(1-Carboxyvinyl)-3-phosphoshikimate. Phosphoenolpyruvate + Shikimate 3-phosphate <=> Orthophosphate + 5-O-(1-Carboxyvinyl)-3-phosphoshikimate (R03460, EC 2.5.1.19). Catalysed by 3-phosphoshikimate 1-carboxyvinyltransferase: GLN3_03905.
Step 7: 5-O-(1-Carboxyvinyl)-3-phosphoshikimate <=> Chorismate. 5-O-(1-Carboxyvinyl)-3-phosphoshikimate <=> Chorismate + Orthophosphate (R01714, EC 4.2.3.5). Catalysed by chorismate synthase: GLN3_03960.

UDP-MurNAc biosynthesis, Fru-6P => UDP-MurNAc (module M00995, complete in this genome)
Step 1: D-Fructose 6-phosphate <=> D-Glucosamine 6-phosphate. L-Glutamine + D-Fructose 6-phosphate <=> L-Glutamate + D-Glucosamine 6-phosphate (R00768, EC 2.6.1.16). Catalysed by glutamine---fructose-6-phosphate transaminase (isomerizing): GLN3_11155.
Step 2: D-Glucosamine 6-phosphate <=> alpha-D-Glucosamine 1-phosphate. alpha-D-Glucosamine 1-phosphate <=> D-Glucosamine 6-phosphate (R02060, EC 5.4.2.10). Catalysed by phosphoglucosamine mutase: GLN3_11150.
Step 3: alpha-D-Glucosamine 1-phosphate <=> N-Acetyl-alpha-D-glucosamine 1-phosphate. Acetyl-CoA + alpha-D-Glucosamine 1-phosphate <=> CoA + N-Acetyl-alpha-D-glucosamine 1-phosphate (R05332, EC 2.3.1.157). Catalysed by bifunctional UDP-N-acetylglucosamine pyrophosphorylase / glucosamine-1-phosphate N-acetyltransferase: GLN3_10445.
Step 4: N-Acetyl-alpha-D-glucosamine 1-phosphate <=> UDP-N-acetyl-alpha-D-glucosamine. UTP + N-Acetyl-alpha-D-glucosamine 1-phosphate <=> Diphosphate + UDP-N-acetyl-alpha-D-glucosamine (R00416, EC 2.7.7.23). Catalysed by bifunctional UDP-N-acetylglucosamine pyrophosphorylase / glucosamine-1-phosphate N-acetyltransferase: GLN3_10445.
Step 5: UDP-N-acetyl-alpha-D-glucosamine <=> UDP-N-acetyl-3-(1-carboxyvinyl)-D-glucosamine. Phosphoenolpyruvate + UDP-N-acetyl-alpha-D-glucosamine <=> UDP-N-acetyl-3-(1-carboxyvinyl)-D-glucosamine + Orthophosphate (R00660, EC 2.5.1.7). Catalysed by UDP-N-acetylglucosamine 1-carboxyvinyltransferase: GLN3_09440, GLN3_09640.
Step 6: UDP-N-acetyl-3-(1-carboxyvinyl)-D-glucosamine <=> UDP-N-acetylmuramate. UDP-N-acetylmuramate + NAD+ <=> UDP-N-acetyl-3-(1-carboxyvinyl)-D-glucosamine + NADH + H+ (R03191, EC 1.3.1.98). Catalysed by UDP-N-acetylmuramate dehydrogenase: GLN3_14830. Alternatively: UDP-N-acetylmuramate + NADP+ <=> UDP-N-acetyl-3-(1-carboxyvinyl)-D-glucosamine + NADPH + H+ (R03192, EC 1.3.1.98). Catalysed by UDP-N-acetylmuramate dehydrogenase: GLN3_14830.

Glyoxylate cycle (module M00012, complete in this genome)
Step 1: Acetyl-CoA + Oxaloacetate <=> Citrate. Reaction R00351 (GLN3_06510), as in step 1 of module M00009.
Step 2: Citrate <=> cis-Aconitate. Reaction R01325 (GLN3_17015), as in step 2 of module M00009.
Step 3: cis-Aconitate <=> Isocitrate. Reaction R01900 (GLN3_17015), as in step 2 of module M00009.
Step 4: Isocitrate <=> Glyoxylate. Isocitrate <=> Succinate + Glyoxylate (R00479, EC 4.1.3.1). Catalysed by isocitrate/methylisocitrate lyase: GLN3_13600.
Step 5: Acetyl-CoA + Glyoxylate <=> (S)-Malate. (S)-Malate + CoA <=> Acetyl-CoA + H2O + Glyoxylate (R00472, EC 2.3.3.9). Catalysed by malate synthase: GLN3_01060.
Step 6: (S)-Malate <=> Oxaloacetate. Reaction R00342 (GLN3_06500), as in step 10 of module M00009.

Cysteine biosynthesis, methionine => cysteine (module M00609, complete in this genome)
Step 1: L-Methionine <=> S-Adenosyl-L-methionine. Reaction R00177 (GLN3_06950), as in step 1 of module M00034.
Step 2: S-Adenosyl-L-methionine <=> S-Adenosyl-L-homocysteine (R10404, EC 2.1.1.-). Catalysed by putative AdoMet-dependent methyltransferase: GLN3_05590.
Step 3: S-Adenosyl-L-homocysteine <=> S-Ribosyl-L-homocysteine. S-Adenosyl-L-homocysteine + H2O <=> S-Ribosyl-L-homocysteine + Adenine (R00194, EC 3.2.2.9). Catalysed by adenosylhomocysteine nucleosidase: GLN3_05585.
Step 4: S-Ribosyl-L-homocysteine <=> L-Homocysteine. S-Ribosyl-L-homocysteine <=> (S)-4,5-Dihydroxypentane-2,3-dione + L-Homocysteine (R01291, EC 4.4.1.21). Catalysed by S-ribosylhomocysteine lyase: GLN3_07065.
Step 5: L-Homocysteine <=> L-Cystathionine. O-Acetyl-L-serine + L-Homocysteine <=> L-Cystathionine + Acetate (R10305, EC 2.5.1.134). Catalysed by cystathionine beta-synthase (O-acetyl-L-serine): GLN3_05580.
Step 6: L-Cystathionine <=> L-Cysteine. L-Cystathionine + H2O <=> L-Cysteine + Ammonia + 2-Oxobutanoate (R01001, EC 4.4.1.1). Catalysed by cystathionine gamma-lyase / homocysteine desulfhydrase: GLN3_05575.

Ornithine biosynthesis, glutamate => ornithine (module M00028, complete in this genome)
Step 1: L-Glutamate <=> N-Acetyl-L-glutamate. Acetyl-CoA + L-Glutamate <=> CoA + N-Acetyl-L-glutamate (R00259, EC 2.3.1.1). Catalysed by amino-acid N-acetyltransferase: GLN3_09090, GLN3_09180; glutamate N-acetyltransferase / amino-acid N-acetyltransferase: GLN3_14200.
Step 2: N-Acetyl-L-glutamate <=> N-Acetyl-L-glutamate 5-phosphate. ATP + N-Acetyl-L-glutamate <=> ADP + N-Acetyl-L-glutamate 5-phosphate (R02649, EC 2.7.2.8). Catalysed by acetylglutamate kinase: GLN3_14205.
Step 3: N-Acetyl-L-glutamate 5-phosphate <=> N-Acetyl-L-glutamate 5-semialdehyde. N-Acetyl-L-glutamate 5-semialdehyde + Orthophosphate + NADP+ <=> N-Acetyl-L-glutamate 5-phosphate + NADPH + H+ (R03443, EC 1.2.1.38). Catalysed by N-acetyl-gamma-glutamyl-phosphate reductase: GLN3_14195.
Step 4: N-Acetyl-L-glutamate 5-semialdehyde <=> N-Acetylornithine. N-Acetylornithine + 2-Oxoglutarate <=> N-Acetyl-L-glutamate 5-semialdehyde + L-Glutamate (R02283, EC 2.6.1.11). Catalysed by acetylornithine/N-succinyldiaminopimelate aminotransferase: GLN3_14210.
Step 5: N-Acetylornithine <=> L-Ornithine. N-Acetylornithine + L-Glutamate <=> L-Ornithine + N-Acetyl-L-glutamate (R02282, EC 2.3.1.35). Catalysed by glutamate N-acetyltransferase / amino-acid N-acetyltransferase: GLN3_14200.

Guanine ribonucleotide biosynthesis, IMP => GDP,GTP (module M00050, complete in this genome)
Step 1: IMP <=> Xanthosine 5'-phosphate. IMP + NAD+ + H2O <=> Xanthosine 5'-phosphate + NADH + H+ (R01130, EC 1.1.1.205). Catalysed by IMP dehydrogenase: GLN3_10250.
Step 2: Xanthosine 5'-phosphate <=> GMP. ATP + Xanthosine 5'-phosphate + Ammonia <=> AMP + Diphosphate + GMP (R01230, EC 6.3.5.2). Catalysed by GMP synthase (glutamine-hydrolysing): GLN3_11725. Alternatively: ATP + Xanthosine 5'-phosphate + L-Glutamine + H2O <=> AMP + Diphosphate + GMP + L-Glutamate (R01231, EC 6.3.5.2). Catalysed by GMP synthase (glutamine-hydrolysing): GLN3_11725.
Step 3: GMP <=> GDP. ATP + GMP <=> ADP + GDP (R00332, EC 2.7.4.8). Catalysed by guanylate kinase: GLN3_16110.
